C5-Branched dibasic acid metabolism in Microcystis aeruginosa (strain NIES-843)
Subsystem of Path2Models BMID000000141745, a genome-scale metabolic model of Microcystis aeruginosa (strain NIES-843). It holds 5 reactions and 11 genes.
The model assigns no subsystems; reactions are grouped by the KEGG pathway of their KEGG reaction, so a group may be only a fragment of its pathway. Arrows are two-way because the pipeline did not curate directions.

1. R03898, EC 4.2.1.35
   H2O + citraconate(2-) <=> D-erythro-3-methylmalate(2-)  (intracellular)
   Genes: MAE_36900 or MAE_53130

2. (2R,3S)-3-methylmalate:NAD+ oxidoreductase, EC 1.1.1.85, 1.1.1.n5
   NADH(2-) + CO(2) + 2-oxobutanoate <=> D-erythro-3-methylmalate(2-) + NAD(+)  (intracellular)
   Genes: MAE_00210

3. (R)-2-Methylmalate hydro-lyase, EC 4.2.1.35
   H2O + citraconate(2-) <=> D-citramalate(2-)  (intracellular)
   Genes: MAE_36900 or MAE_53130

4. pyruvate:pyruvate acetaldehydetransferase (decarboxylating), EC 2.2.1.6, 4.1.3.18
   H(+) + 2 pyruvate <=> CO(2) + 2-acetyllactate  (intracellular)
   Genes: MAE_06010 or MAE_48120 or MAE_50700 or MetaCyc_GHO8_602_MONOMER or MetaCyc_GHO8_4849_MONOMER or MetaCyc_GHO8_5111_MONOMER

5. Itaconate:CoA ligase (ADP-forming), EC 6.2.1.5
   CoA + itaconate(2-) + ATP <=> itaconyl-CoA(5-) + ADP + phosphate  (intracellular)
   Genes: MAE_29120 or MAE_29860

Genes: MAE_36900, MAE_53130, MAE_00210, MAE_06010, MAE_48120, MAE_50700, MetaCyc_GHO8_602_MONOMER, MetaCyc_GHO8_4849_MONOMER, MetaCyc_GHO8_5111_MONOMER, MAE_29120, MAE_29860